Fructose and mannose metabolism in Prevotella veroralis
Subsystem of 28137.14 (emmamglass/PATHGENN), a genome-scale metabolic model of Prevotella veroralis. It holds 10 reactions and 16 genes.
The model file names no subsystems; reactions are grouped by the subsystem or pathway that their identifiers have in BiGG, VMH, KEGG or MetaCyc, so a group may be only a fragment of its pathway.
The model names genes by KEGG entries, such as pfus:ADJ77_08320. These are probably homologs, not this organism's own genes.

- D-Mannose1-phosphate + GTP => PPi + GDP-mannose in the cytosol. Mannose-1-Phosphate Guanylyltransferase (EC 2.7.7.13), encoded by pfus:ADJ77_08320 or pfus:ADJ77_07105 or ful:C4N20_04100 or ppn:Palpr_3049.
- GDP-mannose => GDP-4-dehydro-D-rhamnose + H2O in the cytosol. GDP-D-mannose 4,6-dehydratase (EC 4.2.1.47), encoded by pdn:HMPREF9137_1290 or hty:BN2458_PEG0800.
- NADPH + H+ + GDP-4-dehydro-D-rhamnose <=> GDP-L-fucose + NADP in the cytosol. GDP-L-fucose synthase (EC 1.1.1.271), encoded by pmz:HMPREF0659_A6868.
- D-Allose 6-phosphate <=> Allulose 6-phosphate in the cytosol. D-Allose-6-Phosphate Aldose-Ketose-Isomerase (EC 5.3.1.-), encoded by pmz:HMPREF0659_A6471.
- D-Mannose1-phosphate <=> D-mannose-6-phosphate in the cytosol. D-Mannose 6-phosphate 1,6-phosphomutase (EC 5.4.2.8), encoded by pdn:HMPREF9137_1513.
- D-mannose-6-phosphate <=> 6-O-phosphonato-beta-D-fructofuranose in the cytosol. D-mannose-6-phosphate aldose-ketose-isomerase (EC 5.3.1.8), encoded by pmz:HMPREF0659_A5426 or nab:B1sIIB91_02610.
- D-Fructose + ATP <=> 6-O-phosphonato-beta-D-fructofuranose + ADP + H+ in the cytosol. ATP:D-fructose 6-phosphotransferase (EC 2.7.1.1, 2.7.1.4), encoded by pdn:HMPREF9137_0674 or pfus:ADJ77_05985.
- PPi + 6-O-phosphonato-beta-D-fructofuranose <=> Phosphate + H+ + 1,6-di-O-phosphonato-beta-D-fructofuranose in the cytosol. Diphosphate:Beta-D-Fructose-6-Phosphate 1-Phosphotransferase (EC 2.7.1.90), encoded by pmz:HMPREF0659_A6875.
- D-fructose-1-phosphate <=> D-Glyceraldehyde + Glycerone-phosphate in the cytosol. D-Fructose 1-phosphate D-glyceraldehyde-3-phosphate-lyase (EC 4.1.2.13), encoded by pje:CRM71_02050.
- Levan + H2O <=> D-Fructose in the cytosol. beta-D-Fructan fructohydrolase (EC 3.2.1.80), encoded by pje:CRM71_00530.